A KEGG organism pathway
Organism: Pantoea sp. SO10 (Prokaryotes > Bacteria > Enterobacteria > Pantoea)
The steps and any description are KEGG's general ones. This genome's genes are matched to them by orthology.

Reactions:
- Malonyl-CoA + Acyl-carrier protein => Malonyl-[acyl-carrier protein]. Malonyl-CoA + Acyl-carrier protein <=> CoA + Malonyl-[acyl-carrier protein] (R01626, EC 2.3.1.39). Catalysed by [acyl-carrier-protein] S-malonyltransferase: fabD (FCN45_07625).
- Apo-[acyl-carrier protein] => Acyl-carrier protein. CoA + Apo-[acyl-carrier protein] <=> Adenosine 3',5'-bisphosphate + Acyl-carrier protein (R01625, EC 2.7.8.7). Catalysed by holo-[acyl-carrier protein] synthase: FCN45_14385; enterobactin synthetase component D / holo-[acyl-carrier protein] synthase: FCN45_13055.

Other genes on the map:
- FCN45_07315: acyl carrier protein [K02078]
- FCN45_07320: acyl carrier protein [K02078]
- acpP (FCN45_07635): acyl carrier protein [K02078]

The pathway described above: Mycolic acid biosynthesis - Pantoea sp. SO10
KEGG pathway pans00074
Class: Metabolism > Lipid metabolism

Mycolic acids are alpha-alkyl, beta-hydroxy long-chain fatty acids, which are essential components of the cell walls of mycobacteria and related bacteria such as Nocardia and Rhodococcus. The structures of mycolic acids are composed of a meromycolic chain and an alpha-branch. Functional groups and carbon chain lengths vary depending on the genus, species and strain levels of bacteria. Corynebacteria also synthesize mycolic acids, called corynomycolic acids, which are shorter and less modified than mycobacterial mycolic acids. In mycobacteria, the biosynthetic pathway starts with de novo synthesis and elongation of fatty acids by FAS I and FAS II, respectively. FAS II products undergo further elongation, desaturation and modification to produce meromycolic acids, while carboxylation of very-long-chain acyl-CoA further elongated by FAS I yields carboxyacyl-CoA (alpha-branch). Mycolic beta-ketoester formed by condensation of the activated meromycolic chain and the carboxylated acyl chain, upon reduction, leads to the mature mycolate, TMM (trehalose monomycolate). Mycolyltransferase (Ag85) then catalyzes the transfer of a mycolate from TMM to the cell wall arabinogalactan and to other TMMs to form mAGP and TDM (trehalose dimycolate), respectively.
